Alanine and Aspartate Metabolism in an organism or community that the file does not name
Subsystem of L_plantarum (behzadk/ParaGEM), a genome-scale metabolic model of an organism or community that the file does not name. It holds 8 reactions and 10 genes.
The model file names no subsystems; reactions are grouped by the subsystem or pathway that their identifiers have in BiGG, VMH, KEGG or MetaCyc, so a group may be only a fragment of its pathway.

reaction | equation | compartment | EC | gene rule | PMID
Alanine racemase | L-Alanine <-> D-Alanine | cytosol | 5.1.1.1 | CCC78013_1 | -
L-alanine transaminase | 2-Oxoglutarate + L-Alanine <-> L-Glutamate + Pyruvate | cytosol | 2.6.1.2 | CCC78184_1 or CCC78748_1 | -
Aspartate transaminase | 2-Oxoglutarate + L-Aspartate <-> L-Glutamate + Oxaloacetate | cytosol | 2.6.1.1 | CCC78184_1 or CCC78750_1 or CCC79033_1 | -
Aspartate semialdehyde dehydrogenase  irreversible | 4-Phospho-L-aspartate + H+ + Nicotinamide adenine dinucleotide phosphate - reduced -> L-Aspartate 4-semialdehyde + Nicotinamide adenine dinucleotide phosphate + Phosphate | cytosol | 1.2.1.11 | - | -
L-asparaginase | L-Asparagine + H2O -> L-Aspartate + Ammonium | cytosol | 3.5.1.38 | CCC79851_1 | -
Asparagine synthase (glutamine-hydrolysing) | L-Aspartate + ATP + L-Glutamine + H2O -> AMP + L-Asparagine + L-Glutamate + H+ + Diphosphate | cytosol | 6.3.5.4 | CCC78410_1 or CCC79838_1 | -
Asparagine synthetase | L-Aspartate + ATP + Ammonium -> AMP + L-Asparagine + H+ + Diphosphate | cytosol | 6.3.1.1 | CCC78391_1 | -
L-aspartase | L-Aspartate -> Fumarate + Ammonium | cytosol | 4.3.1.1 | CCC79927_1 | -